Cardiolipin Biosynthesis CL(22:5(4Z,7Z,10Z,13Z,16Z)/18:2(9Z,12Z)/22:5(4Z,7Z,10Z,13Z,16Z)/18:1(9Z)) (SMP0243384)

Organism: Homo sapiens
Category: Metabolite Pathway / Metabolic

Reactions among these elements:
1. Dihydroxyacetone phosphate + NADH => Glycerol 3-phosphate + NAD; enzyme: Glycerol-3-phosphate dehydrogenase [NAD(+)], cytoplasmic (GPD1)
2. Osbondoyl-CoA + Glycerol 3-phosphate => Coenzyme A + LysoPA(22:5(4Z,7Z,10Z,13Z,16Z)/0:0); enzyme: Glycerol-3-phosphate acyltransferase (GPAM)
3. LysoPA(22:5(4Z,7Z,10Z,13Z,16Z)/0:0) + Linoleoyl-CoA => PA(22:5(4Z,7Z,10Z,13Z,16Z)/18:2(9Z,12Z)) + Coenzyme A; enzyme: 1-Acyl-sn-glycerol-3-phosphate acyltransferase epsilon (AGPAT5)
4. Cytidine triphosphate + PA(22:5(4Z,7Z,10Z,13Z,16Z)/18:2(9Z,12Z)) => Pyrophosphate + CDP-DG(22:5(4Z,7Z,10Z,13Z,16Z)/18:2(9Z,12Z)); enzyme: Phosphatidate cytidylyltransferase 2 (CDS2)
5. CDP-DG(22:5(4Z,7Z,10Z,13Z,16Z)/18:2(9Z,12Z)) + Glycerol 3-phosphate => PGP(22:5(4Z,7Z,10Z,13Z,16Z)/18:2(9Z,12Z)) + Cytidine monophosphate; enzyme: CDP-diacylglycerol--glycerol-3-phosphate 3-phosphatidyltransferase, mitochondrial (PGS1)

Proteins:
Glycerol-3-phosphate dehydrogenase [NAD(+)], cytoplasmic (GPD1, P21695); 1-Acyl-sn-glycerol-3-phosphate acyltransferase epsilon (AGPAT5, Q9NUQ2); Phosphatidate cytidylyltransferase 2 (CDS2, O95674); CDP-diacylglycerol--glycerol-3-phosphate 3-phosphatidyltransferase, mitochondrial (PGS1, Q32NB8); Phosphatidylglycerophosphatase and protein-tyrosine phosphatase 1 (PTPMT1, Q8WUK0); Cardiolipin synthase (CRLS1, Q9UJA2); Glycerol-3-phosphate acyltransferase

Genes in the diagram:
GPAM

Metabolites:
CDP-DG(22:5(4Z,7Z,10Z,13Z,16Z)/18:1(9Z)); CDP-DG(22:5(4Z,7Z,10Z,13Z,16Z)/18:2(9Z,12Z)); Coenzyme A; Cytidine monophosphate; Cytidine triphosphate; Dihydroxyacetone phosphate; Glycerol 3-phosphate; Hydrogen Ion; Linoleoyl-CoA; LysoPA(22:5(4Z,7Z,10Z,13Z,16Z)/0:0); NAD; NADH; Osbondoyl-CoA; PA(22:5(4Z,7Z,10Z,13Z,16Z)/18:2(9Z,12Z)); PG(16:0/16:0); PGP(22:5(4Z,7Z,10Z,13Z,16Z)/18:2(9Z,12Z)); Phosphate; Pyrophosphate; Water

Description:
Cardiolipin (CL) is an important component of the inner mitochondrial membrane where it constitutes about 20% of the total lipid composition. It is essential for the optimal function of numerous enzymes that are involved in mitochondrial energy metabolism (Wikipedia). Cardiolipin biosynthesis occurs mainly in the mitochondria, but there also exists an alternative synthesis route for CDP-diacylglycerol that takes place in the endoplasmic reticulum. This second route may supplement this pathway. All membrane-localized enzymes are coloured dark green in the image. First, dihydroxyacetone phosphate (or glycerone phosphate) from glycolysis is used by the cytosolic enzyme glycerol-3-phosphate dehydrogenase [NAD(+)] to synthesize sn-glycerol 3-phosphate. Second, the mitochondrial outer membrane enzyme glycerol-3-phosphate acyltransferase esterifies an acyl-group to the sn-1 position of sn-glycerol 3-phosphate to form 1-acyl-sn-glycerol 3-phosphate (lysophosphatidic acid or LPA). Third, the enzyme 1-acyl-sn-glycerol-3-phosphate acyltransferase converts LPA into phosphatidic acid (PA or 1,2-diacyl-sn-glycerol 3-phosphate) by esterifying an acyl-group to the sn-2 position of the glycerol backbone. PA is then transferred to the inner mitochondrial membrane to continue cardiolipin synthesis. Fourth, magnesium-dependent phosphatidate cytidylyltransferase catalyzes the conversion of PA into CDP-diacylglycerol. Fifth, CDP-diacylglycerol--glycerol-3-phosphate 3-phosphatidyltransferase synthesizes phosphatidylglycerophosphate (PGP). Sixth, phosphatidylglycerophosphatase and protein-tyrosine phosphatase dephosphorylates PGP to form phosphatidylglycerol (PG). Last, cardiolipin synthase catalyzes the synthesis of cardiolipin by transferring a phosphatidyl group from a second CDP-diacylglycerol to PG. It requires a divalent metal cation cofactor.

References:
PMID 16678169, PMID 21173190, PMID 22409430, PMID 16460752, PMID 24549054, PMID 7772607, PMID 14702039, PMID 17974005